Path2Models BMID000000142708: Aflatoxin biosynthesis
Organism: Oligotropha carboxidovorans (strain ATCC 49405 / DSM 1227 / OM5)
1 reaction and 4 genes.
The model assigns no subsystems; reactions are grouped by the KEGG pathway of their KEGG reaction, so a group may be only a fragment of its pathway. Arrows are two-way because the pipeline did not curate directions.

reaction | equation | compartment | EC | gene rule | PMID
MNXR358_i: Acetyl-CoA:carbon-dioxide ligase (ADP-forming) | H(+) + malonyl-CoA(5-) + ADP + phosphate ⇌ acetyl-CoA(4-) + ATP + bicarbonate | intracellular | 6.4.1.2 | OCA5_c00550 or OCA5_c04300 or OCA5_c20440 or OCA5_c20450 | -

Genes: OCA5_c00550, OCA5_c04300, OCA5_c20440, OCA5_c20450